Gut microbiome atlas model msp_1631: genome-scale metabolic model of Oxalobacter formigenes 2 (metagenomic species pangenome msp_1631)
An automatically built model of a metagenomic species pangenome from the Human Gut Microbiome Atlas. It has no gene rules.

The model has 1266 reactions, 1378 metabolites and 0 genes. Metabolites by compartment: cytosol 1246, boundary 131, extracellularC 1.
The model file names no subsystems; reactions are grouped by the subsystem or pathway that their identifiers have in BiGG, VMH, KEGG or MetaCyc, so a group may be only a fragment of its pathway.

Subsystems (reactions, genes):
- Reactions with no subsystem: 381, 0
- Transport: 142, 0
- Exchange and demand reactions: 123, 0
- Purine metabolism: 40, 0
- Pyrimidine metabolism: 22, 0
- Glycine, serine and threonine metabolism: 19, 0
- Phenylalanine, tyrosine and tryptophan biosynthesis: 19, 0
- Metabolism of xenobiotics by cytochrome P450: 18, 0
- Porphyrin and chlorophyll metabolism: 17, 0
- Cysteine and methionine metabolism: 17, 0
- Fatty acid biosynthesis: 17, 0
- Glycolysis / Gluconeogenesis: 15, 0
- Arginine and proline metabolism: 15, 0
- Aminoacyl-tRNA biosynthesis: 15, 0
- One carbon pool by folate: 14, 0
- Lysine biosynthesis: 13, 0
- Terpenoid backbone biosynthesis: 13, 0
- Pyruvate metabolism: 12, 0
- Folate biosynthesis: 12, 0
- Nicotinate and nicotinamide metabolism: 11, 0
- Lipopolysaccharide biosynthesis: 11, 0
- Pantothenate and CoA biosynthesis: 10, 0
- Alanine, aspartate and glutamate metabolism: 10, 0
- Ubiquinone and other terpenoid-quinone biosynthesis: 10, 0
- Histidine metabolism: 10, 0
- Citrate cycle (TCA cycle): 9, 0
- Thiamine metabolism: 9, 0
- Pentose phosphate pathway: 9, 0
- Glyoxylate and dicarboxylate metabolism: 8, 0
- Amino sugar and nucleotide sugar metabolism: 8, 0
- Glutathione metabolism: 8, 0
- Starch and sucrose metabolism: 8, 0
- Peptidoglycan biosynthesis: 8, 0
- Fructose and mannose metabolism: 7, 0
- Butanoate metabolism: 7, 0
- Riboflavin metabolism: 6, 0
- Glycerophospholipid metabolism: 6, 0
- Glycerolipid metabolism: 6, 0
- Tyrosine metabolism: 6, 0
- Fatty acid elongation: 6, 0
- Nitrogen metabolism: 5, 0
- Tryptophan metabolism: 5, 0
- Propanoate metabolism: 5, 0
- Streptomycin biosynthesis: 5, 0
- Cyanoamino acid metabolism: 5, 0
- Drug metabolism - other enzymes: 5, 0
- Vitamin B6 metabolism: 4, 0
- D-Glutamine and D-glutamate metabolism: 4, 0
- Pentose and glucuronate interconversions: 4, 0
- Galactose metabolism: 4, 0
- Phenylalanine metabolism: 4, 0
- Fatty Acid Degradation: 4, 0
- Ascorbate and aldarate metabolism: 4, 0
- Aminobenzoate degradation: 4, 0
- Valine, leucine and isoleucine degradation: 4, 0
- Taurine and hypotaurine metabolism: 3, 0
- Carbon fixation in photosynthetic organisms: 3, 0
- Methane metabolism: 3, 0
- Biotin metabolism: 3, 0
- Valine, leucine and isoleucine biosynthesis: 3, 0
- Benzoate degradation: 3, 0
- Lysine degradation: 3, 0
- Sphingolipid metabolism: 3, 0
- Carotenoid biosynthesis: 3, 0
- Chloroalkane and chloroalkene degradation: 3, 0
- Limonene and pinene degradation: 3, 0
- alpha-Linolenic acid metabolism: 3, 0
- Nitrotoluene degradation: 3, 0
- Sulfur metabolism: 2, 0
- beta-Alanine metabolism: 2, 0
- Inositol phosphate metabolism: 2, 0
- C5-Branched dibasic acid metabolism: 2, 0
- Phenylpropanoid biosynthesis: 2, 0
- Selenocompound metabolism: 2, 0
- glycine betaine biosynthesis IV (from glycine): 2, 0
- tetrahydropteridine recycling: 2, 0
- Retinol metabolism: 2, 0
- (aminomethyl)phosphonate degradation: 1, 0
- Tropane, piperidine and pyridine alkaloid biosynthesis: 1, 0
- 2'-deoxymugineic acid phytosiderophore biosynthesis: 1, 0
- pyruvate fermentation to acetate and lactate I: 1, 0
- superoxide radicals degradation: 1, 0
- D-Alanine metabolism: 1, 0
- superpathway of chorismate metabolism: 1, 0
- S-methyl-5-thio-alpha-D-ribose 1-phosphate degradation II: 1, 0
- trehalose biosynthesis I: 1, 0
- beta-alanine biosynthesis II: 1, 0
- choline-O-sulfate degradation: 1, 0
- Synthesis and degradation of ketone bodies: 1, 0
- succinoglycan biosynthesis: 1, 0
- homospermidine biosynthesis: 1, 0
- L-lysine biosynthesis I: 1, 0
- arachidonate metabolites biosynthesis: 1, 0
- 4-hydroxyphenylacetate degradation: 1, 0
- D-Arginine and D-ornithine metabolism: 1, 0
- lactose degradation II: 1, 0
- Chlorocyclohexane and chlorobenzene degradation: 1, 0
- Xylene degradation: 1, 0
- unsaturated, even numbered fatty acid beta-oxidation: 1, 0
- Biosynthesis of ansamycins: 1, 0
- Bisphenol degradation: 1, 0
- colanic acid building blocks biosynthesis: 1, 0
- oxalate degradation II: 1, 0
- long-chain fatty acid activation: 1, 0
- Ether lipid metabolism: 1, 0
- Glycosphingolipid biosynthesis - ganglio series: 1, 0
- UREA CYCLE: 1, 0
- Biosynthesis of unsaturated fatty acids: 1, 0
- Styrene degradation: 1, 0
- Geraniol degradation: 1, 0
- superpathway of cytosolic glycolysis (plants), pyruvate dehydrogenase and TCA cycle: 1, 0
- superpathway of methylglyoxal degradation: 1, 0
- spermine and spermidine degradation I: 1, 0
- superpathway of phospholipid biosynthesis I (bacteria): 1, 0
- Arachidonic acid metabolism: 1, 0
- Drug metabolism - cytochrome P450: 1, 0
- Fluorobenzoate degradation: 1, 0
- Primary bile acid biosynthesis: 1, 0
- Lipoic acid metabolism: 1, 0
- sulfide oxidation III (persulfide dioxygenase): 1, 0
- ketogluconate metabolism: 1, 0
- ATP biosynthesis: 1, 0
- L-leucine degradation I: 1, 0

Biomass reaction Biomass_Bacteria: 54.613 H2O + 59.98 ATP + 0.001787 NAD + 4.5e-05 NADH + 0.000335 NADPH + 0.000112 NADP + 0.000168 CoA + 0.01128 NH3 + 0.000223 FAD + 0.000223 Pyridoxal phosphate + 0.000223 S-Adenosyl-L-methionine + 0.000279 Acetyl-CoA + 0.2557 L-Glutamate + 0.000223 Heme + 0.003008 Mn2+ + 0.5953 Glycine + 0.003008 Zn2+ + 0.4991 L-Alanine + 0.2091 GTP + 0.3334 L-Lysine + 0.2342 L-Aspartate + 0.000223 GSH + 0.00376 Sulfate + 0.2874 L-Arginine + 0.1298 CTP + 0.2557 L-Glutamine + 0.2097 L-Serine + 0.000223 TPP + 0.003008 Cu2+ + 0.1493 L-Methionine + 0.1401 UTP + 0.004512 Ca2+ + 0.05523 L-Tryptophan + 0.18 L-Phenylalanine + 0.134 L-Tyrosine + 3.1e-05 Malonyl-CoA + 9.8e-05 Succinyl-CoA + 0.08899 L-Cysteine + 0.000223 Tetrahydrofolate + 0.004512 Cl- + 0.4378 L-Leucine + 0.02481 dATP + 0.03327 Putrescine + 0.0921 L-Histidine + 0.000223 5-10-Methylenetetrahydrofolate + 0.2148 L-Proline + 0.2342 L-Asparagine + 0.003008 Co2+ + 0.4119 L-Valine + 0.2465 L-Threonine + 0.000223 10-Formyltetrahydrofolate + 0.000223 Chorismate + 0.000223 Riboflavin + 0.02561 dGTP + 0.007519 Mg + 0.006744 Spermidine + 0.2823 L-Isoleucine + 0.000223 5-Methyltetrahydrofolate + 0.02561 dCTP + 0.02481 TTP + 0.000223 Siroheme + 5.5e-05 Bactoprenyl diphosphate + 0.006767 Fe2+ + 0.006767 fe3 + 0.001345 two linked disacharide tripeptide murein units (uncrosslinked, middle of chain) + 0.000605 two disacharide linked murein units, tripeptide crosslinked tetrapeptide (A2pm->D-ala) (middle of chain) + 0.005381 two linked disacharide tetrapeptide murein units (uncrosslinked, middle of chain) + 0.005448 two disacharide linked murein units, tetrapeptide corsslinked tetrapeptide (A2pm->D-ala) (middle of chain) + 0.000673 three disacharide linked murein units (tetrapeptide crosslinked tetrapeptide (A2pm->D-ala) & tetrapeptide corsslinked tetrapeptide (A2pm->D-ala)) (middle of chain) => 59.81 ADP + 58.8062 Phosphate + 0.7498 PPi + 59.81 H+ + Biomass